ModelinRefCondition_4mpetz (SystemsBioinformatics/cbmpy): Fatty acid biosynthesis
Organism: an organism or community that the file does not name
30 reactions.
The model file names no subsystems; reactions are grouped by the subsystem or pathway that their identifiers have in BiGG, VMH, KEGG or MetaCyc, so a group may be only a fragment of its pathway.

1. stearoyl-CoA desaturase (delta-9 desaturase)
   2 H+ + O2 + Octadecanoyl-ACP (n-C18_0ACP) + 2 Reduced ferredoxin -> 2 H2O + cis-octadec-9-enoyl-[acyl-carrier protein] (n-C18_1) + 2 Oxidized ferredoxin  (cytosol)

2. glycerol-3-phosphate acyltransferase (C18_1)
   cis-octadec-9-enoyl-[acyl-carrier protein] (n-C18_1) + Glycerol 3-phosphate -> acyl carrier protein + 1-octadec-9-enoyl-sn-glycerol 3-phosphate  (cytosol)

3. 1-octadec-enoyl-sn-glycerol 3-phosphate O-acyltransferase (n-C18_1)
   1-octadec-9-enoyl-sn-glycerol 3-phosphate + cis-octadec-9-enoyl-[acyl-carrier protein] (n-C18_1) -> acyl carrier protein + 1,2-dioctadec-9-enoyl-sn-glycerol 3-phosphate  (cytosol)

4. CDP-diacylglycerol synthetase (n-C18_1)
   H+ + 1,2-dioctadec-9-enoyl-sn-glycerol 3-phosphate + CTP -> Diphosphate + CDP-1,2-dioctadec-9-enoylglycerol  (cytosol)

5. Phosphatidylglycerol synthase (n-C18_1)
   CDP-1,2-dioctadec-9-enoylglycerol + Glycerol 3-phosphate -> H+ + CMP + Phosphatidylglycerophosphate (dioctadec-9-enoyl, n-C18_1)  (cytosol)

6. phosphatidylglycerol phosphate phosphatase (n-C18_1)
   H2O + Phosphatidylglycerophosphate (dioctadec-9-enoyl, n-C18_1) -> Phosphate + Phosphatidylglycerol (dioctadec-9-enoyl, n-C18_1)  (cytosol)

7. stearoyl-CoA desaturase (delta-12 desaturase)
   2 H+ + O2 + cis-octadec-9-enoyl-[acyl-carrier protein] (n-C18_1) + 2 Reduced ferredoxin -> 2 H2O + linoleoyl-ACP (n-C18_2ACP) + 2 Oxidized ferredoxin  (cytosol)

8. stearoyl-CoA desaturase (delta-6 desaturase)
   2 H+ + O2 + linoleoyl-ACP (n-C18_2ACP) + 2 Reduced ferredoxin -> 2 H2O + G-linolenoilACP + 2 Oxidized ferredoxin  (cytosol)

9. 1-octadec-enoyl-sn-glycerol 3-phosphate O-acyltransferase (n-C18_3)
   1-octadec-6-9-12trienoyl-sn-glycerol 3-phosphate + G-linolenoilACP -> acyl carrier protein + 1,2-dioctadec-6-9-12-trienoyl-sn-glycerol 3-phosphate  (cytosol)

10. CDP-diacylglycerol synthetase (n-C18_3)
   H+ + 1,2-dioctadec-6-9-12-trienoyl-sn-glycerol 3-phosphate + CTP -> Diphosphate + CDP-1,2-dioctadec-6-9-12-trienoylglycerol  (cytosol)

11. Phosphatidylglycerol synthase (n-C18_3)
   CDP-1,2-dioctadec-6-9-12-trienoylglycerol + Glycerol 3-phosphate -> H+ + CMP + Phosphatidylglycerophosphate (dioctadec-6-9-12-trienoyl, n-C18_3)  (cytosol)

12. phosphatidylglycerol phosphate phosphatase (n-C18_3)
   H2O + Phosphatidylglycerophosphate (dioctadec-6-9-12-trienoyl, n-C18_3) -> Phosphate + Phosphatidylglycerol (dioctadec-6-9-12-trienoyl, n-C18_3)  (cytosol)

13. glycerol-3-phosphate acyltransferase (C18_4)
   G-linolenoilACP + Glycerol 3-phosphate -> acyl carrier protein + 1-octadec-6-9-12trienoyl-sn-glycerol 3-phosphate  (cytosol)

14. 1-octadec-enoyl-sn-glycerol 3-phosphate O-acyltransferase (n-C18_2)
   1-octadec-9-12-dienoyl-sn-glycerol 3-phosphate + linoleoyl-ACP (n-C18_2ACP) -> acyl carrier protein + 1,2-dioctadec-9-12-dienoyl-sn-glycerol 3-phosphate  (cytosol)

15. CDP-diacylglycerol synthetase (n-C18_2)
   H+ + 1,2-dioctadec-9-12-dienoyl-sn-glycerol 3-phosphate + CTP -> Diphosphate + CDP-1,2-dioctadec-9-12-dienoylglycerol  (cytosol)

16. Phosphatidylglycerol synthase (n-C18_2)
   CDP-1,2-dioctadec-9-12-dienoylglycerol + Glycerol 3-phosphate -> H+ + CMP + Phosphatidylglycerophosphate (dioctadec-9-12-dienoyl, n-C18_2)  (cytosol)

17. phosphatidylglycerol phosphate phosphatase (n-C18_2)
   H2O + Phosphatidylglycerophosphate (dioctadec-9-12-dienoyl, n-C18_2) -> Phosphate + Phosphatidylglycerol (dioctadec-9-12-dienoyl, n-C18_2)  (cytosol)

18. stearoyl-CoA desaturase (delta-15 desaturase)
   2 H+ + O2 + linoleoyl-ACP (n-C18_2ACP) + 2 Reduced ferredoxin -> 2 H2O + 2 Oxidized ferredoxin + A-lineloyl-ACP (n-C18_3ACP)  (cytosol)

19. glycerol-3-phosphate acyltransferase (C18_3)
   A-lineloyl-ACP (n-C18_3ACP) + Glycerol 3-phosphate -> acyl carrier protein + 1-octadec-9-12-15-trienoyl-sn-glycerol 3-phosphate  (cytosol)

20. 1-octadec-enoyl-sn-glycerol 3-phosphate O-acyltransferase (n-C18_3)
   A-lineloyl-ACP (n-C18_3ACP) + 1-octadec-9-12-15-trienoyl-sn-glycerol 3-phosphate -> acyl carrier protein + 1,2-dioctadec-9-12-15-trienoyl-sn-glycerol 3-phosphate  (cytosol)

21. CDP-diacylglycerol synthetase (n-C18_3)
   H+ + 1,2-dioctadec-9-12-15-trienoyl-sn-glycerol 3-phosphate + CTP -> Diphosphate + CDP-1,2-dioctadec-9-12-15-trienoylglycerol  (cytosol)

22. Phosphatidylglycerol synthase (n-C18_3)
   CDP-1,2-dioctadec-9-12-15-trienoylglycerol + Glycerol 3-phosphate -> H+ + CMP + Phosphatidylglycerophosphate (dioctadec-9-12-15-trienoyl, n-C18_3)  (cytosol)

23. phosphatidylglycerol phosphate phosphatase (n-C18_3)
   H2O + Phosphatidylglycerophosphate (dioctadec-9-12-15-trienoyl, n-C18_3) -> Phosphate + Phosphatidylglycerol (dioctadec-9-12-15-trienoyl, n-C18_3)  (cytosol)

24. stearoyl-CoA desaturase (delta-6 desaturase)
   2 H+ + O2 + 2 Reduced ferredoxin + A-lineloyl-ACP (n-C18_3ACP) -> 2 H2O + OctadecatetraenoilACP + 2 Oxidized ferredoxin  (cytosol)

25. glycerol-3-phosphate acyltransferase (C18_3)
   OctadecatetraenoilACP + Glycerol 3-phosphate -> acyl carrier protein + 1-octadec-6-9-12-15-tetraenoyl-sn-glycerol 3-phosphate  (cytosol)

26. 1-octadec-enoyl-sn-glycerol 3-phosphate O-acyltransferase (n-C18_4)
   1-octadec-6-9-12-15-tetraenoyl-sn-glycerol 3-phosphate + OctadecatetraenoilACP -> acyl carrier protein + 1,2-dioctadec-6-9-12-15-tetraenoyl-sn-glycerol 3-phosphate  (cytosol)

27. CDP-diacylglycerol synthetase (n-C18_4)
   H+ + 1,2-dioctadec-6-9-12-15-tetraenoyl-sn-glycerol 3-phosphate + CTP -> Diphosphate + CDP-1,2-dioctadec-6-9-12-15-tetraenoylglycerol  (cytosol)

28. Phosphatidylglycerol synthase (n-C18_4)
   CDP-1,2-dioctadec-6-9-12-15-tetraenoylglycerol + Glycerol 3-phosphate -> H+ + CMP + Phosphatidylglycerophosphate (dioctadec-6-9-12-15-tetraenoyl, n-C18_4)  (cytosol)

29. phosphatidylglycerol phosphate phosphatase (n-C18_4)
   H2O + Phosphatidylglycerophosphate (dioctadec-6-9-12-15-tetraenoyl, n-C18_4) -> Phosphate + Phosphatidylglycerol (dioctadec-6-9-12-15-tetraenoyl, n-C18_4)  (cytosol)

30. glycerol-3-phosphate acyltransferase (C18_2)
   linoleoyl-ACP (n-C18_2ACP) + Glycerol 3-phosphate -> acyl carrier protein + 1-octadec-9-12-dienoyl-sn-glycerol 3-phosphate  (cytosol)